Reactions with no subsystem in Acinetobacter baumannii AB TG2031
Subsystem of AGORA2 Acinetobacter baumannii AB TG2031, a genome-scale metabolic model of Acinetobacter baumannii AB TG2031, version 2.01. It holds 19 reactions and 7 genes.

1. ATP synthase (four protons for one ATP), periplasmatic
   ADP [cytosol] + 4 H+ [periplasm] + phosphate [cytosol] → ATP [cytosol] + H2O [cytosol] + 3 H+ [cytosol]

2. cytochrome oxidase bd (ubiquinol-8: 2 protons), periplasmatic
   2 H+ [cytosol] + 0.5 O2 [cytosol] + Ubiquinol-8 [cytosol] → H2O [cytosol] + 2 H+ [periplasm] + Ubiquinone-8 [cytosol]

3. FMNH2-dependent monooxygenase, EC 1.14.14.5
   Reduced FMN + Isethionic acid + O2 → FMN + glycolaldehyde + H2O + H+ + Sulfite  (cytosol)
   Genes: B777_RS0110540

4. FMNH2-dependent monooxygenase (methanesulfonate), EC 1.14.14.34, 1.14.14.5, 1.14.14.
   Reduced FMN + methanesulfonate + O2 → formaldehyde + FMN + H2O + H+ + Sulfite  (cytosol)
   Genes: B777_RS0110540

5. FMNH2-dependent monooxygenase (ethanesulfonate)
   ethanesulfonate + Reduced FMN + O2 → Acetaldehyde + FMN + H2O + H+ + Sulfite  (cytosol)
   Genes: B777_RS0110540

6. FMNH2-dependent monooxygenase (butanesulfonate), EC 1.14.14.5
   butanesulfonate + Reduced FMN + O2 → Butanal + FMN + H2O + H+ + Sulfite  (cytosol)
   Genes: B777_RS0110540

7. FMN-dependent monooxygenase (hexanesulfonate)
   Reduced FMN + hexanesulfonate + O2 → FMN + H2O + H+ + hexanal + Sulfite  (cytosol)
   Genes: B777_RS0110540

8. FMNH2-dependent monooxygenase (sulfoacetate)
   Reduced FMN + O2 + sulfoacetate → FMN + glyoxylate + H2O + H+ + Sulfite  (cytosol)
   Genes: B777_RS0110540

9. ferredoxin oxidoreductase, EC 1.18.1.2
   Reduced ferredoxin + NADP+ ⇌ Oxidized ferredoxin + H+ + NADPH  (cytosol)
   Genes: B777_RS0103380 or B777_RS0112730

10. hydrogenase (ubiquinone-8: 2 protons), periplasmatic
   Hydrogen [cytosol] + 2 H+ [cytosol] + Ubiquinone-8 [cytosol] → 2 H+ [periplasm] + Ubiquinol-8 [cytosol]

11. NADH dehydrogenase (ubiquinone-8 ), EC 1.6.5.3
   H+ + NADH + Ubiquinone-8 → NAD+ + Ubiquinol-8  (cytosol)
   Genes: B777_RS0113855 or B777_RS0100080

12. NADH dehydrogenase (ubiquinone-8 & 3.5 protons), periplasmatic
   4.5 H+ [cytosol] + NADH [cytosol] + Ubiquinone-8 [cytosol] → 3.5 H+ [periplasm] + NAD+ [cytosol] + Ubiquinol-8 [cytosol]

13. NADH dehydrogenase (demethylmenaquinone-8 & 0 protons), EC 1.6.5.3
   2-Demethylmenaquinone 8 + H+ + NADH → 2-Demethylmenaquinol 8 + NAD+  (cytosol)
   Genes: B777_RS0113855 or B777_RS0100080

14. nitrite Reductase (NADH), EC 1.7.1.15
   5 H+ + 3 NADH + Nitrite → 2 H2O + 3 NAD+ + Ammonium  (cytosol)
   Genes: 1221280.3.1427_49.peg or 1221280.3.1428_49.peg

15. Nitrite reductase (NADP), EC 1.7.1.4
   5 H+ + 3 NADPH + Nitrite → 2 H2O + 3 NADP+ + Ammonium  (cytosol)
   Genes: 1221280.3.1427_49.peg or 1221280.3.1428_49.peg

16. Cytochrome oxidase, proton pump (Menaquinol), periplasmatic
   4 H+ [cytosol] + Menaquinol 8 [cytosol] + 0.5 O2 [cytosol] → H2O [cytosol] + 4 H+ [periplasm] + Menaquinone 8 [cytosol]

17. NADH dehydrogenase (menaquinone-8 & 0 protons), EC 1.6.5.3
   H+ + Menaquinone 8 + NADH → Menaquinol 8 + NAD+  (cytosol)
   Genes: B777_RS0113855 or B777_RS0100080

18. cytochrome oxidase bd (menaquinol-8: 2 protons), periplasmatic
   2 H+ [cytosol] + Menaquinol 8 [cytosol] + 0.5 O2 [cytosol] → H2O [cytosol] + 2 H+ [periplasm] + Menaquinone 8 [cytosol]

19. bio1
   0.0030965 10-Formyltetrahydrofolate + 0.0030965 2-Demethylmenaquinone 8 + 0.0030965 5-Methyltetrahydrofolate + 0.0030965 acyl carrier protein + 0.025011 Peptidoglycan polymer (n subunits) + 0.0030965 Adenosylcobalamin + 0.42793 L-alanine + 0.0030965 S-Adenosyl-L-methionine + 0.2467 L-arginine + 0.20083 L-asparagine + 0.20083 L-aspartate + 40.1102 ATP + 0.0030965 calcium(2+) + 0.0030965 Chloride + 0.010648 cardiolipin (tetraoctadecanoyl, n-C18:0) + 0.010648 cardiolipin (14-methyl-hexadecanoyl, anteiso-C17) + 0.010648 cardiolipin (15-methyl-hexadecanoyl, iso-C17) + 0.0030965 CoA + 0.0030965 Co2+ + 0.025011 core oligosaccharide lipid A + 0.084104 CTP + 0.0030965 Cu2+ + 0.076147 L-cysteine + 0.019547 dATP + 0.012497 dCTP + 0.012497 dGTP + DNA replication + 0.02504 dTDP-L-rhamnose + 0.019547 dTTP + 0.0030965 FAD + 0.0030965 Fe2+ + 0.0030965 Fe3+ + 0.21909 L-glutamine + 0.21909 L-glutamate + 0.50987 Glycine + 0.0030965 Reduced glutathione + 0.13541 GTP + 35.5403 H2O + 0.079264 L-histidine + 0.2418 L-isoleucine + 0.0030965 potassium + 0.02504 KDO(2)-lipid IV(A) with laurate + 0.37539 L-leucine + 0.28544 L-lysine + 0.1278 L-methionine + 0.0030965 magnesium + 0.0030965 Mn2+ + 0.0030965 Menaquinone 8 + 0.0030965 NAD+ + 0.0030965 NADP+ + 0.010648 phosphatidylethanolamine (dioctadecanoyl, n-C18:0) + 0.010648 Phosphatidylethanolamine (14-methyl-hexadecanoyl, anteiso-C17) + 0.010648 Phosphatidylethanolamine (15-methyl-hexadecanoyl, iso-C17) + 0.010648 Phosphatidylglycerol (dioctadecanoyl, n-C18:0) + 0.010648 Phosphatidylglycerol (14-methyl-hexadecanoyl, anteiso-C17) + 0.010648 Phosphatidylglycerol (15-methyl-hexadecanoyl, iso-C17) + 0.15452 L-phenylalanine + 0.0030965 Protoheme + 0.18435 L-proline + Protein biosynthesis + 0.0030965 Putrescine + 0.0030965 Pyridoxal 5-phosphate + 0.0030965 Ubiquinone-8 + 0.0030965 Riboflavin + RNA transcription + 0.17946 L-serine + 0.0030965 Siroheme + 0.0030965 sulfate + 0.0030965 Spermidine + 0.0030965 5,6,7,8-Tetrahydrofolate + 0.0030965 Thiamine diphosphate + 0.21107 L-threonine + 0.047202 L-tryptophan + 0.12068 L-tyrosine + 0.025011 Undecaprenyl diphosphate + 0.090832 UTP + 0.35223 L-valine + 0.0030965 Zinc → 0.025011 Peptidoglycan polymer (n-1 subunits) + 40 ADP + 0.0030965 apoprotein + Produced biomass + 0.0030965 Cobinamide + 0.0030965 5,6-Dimethylbenzimidazole + 40 H+ + 39.9969 phosphate + 0.48461 Diphosphate  (cytosol)

Genes: B777_RS0110540, B777_RS0103380, B777_RS0112730, B777_RS0113855, B777_RS0100080, 1221280.3.1427_49.peg, 1221280.3.1428_49.peg